# Microbial metabolism in diverse environments - Sphingobium sp. TA15 (part 2 of 2)
KEGG pathway spta01120
Organism: Sphingobium sp. TA15 (Prokaryotes > Bacteria > Alphaproteobacteria > Sphingobium)
Projected from a reference pathway through KEGG orthologs, so not all of it need apply to this organism.
Only part of this genome's gene assignments is listed here.

Further reactions
3-Phospho-D-glycerate <=> 3-Phosphonooxypyruvate. 3-Phospho-D-glycerate + NAD+ <=> 3-Phosphonooxypyruvate + NADH + H+ (R01513, EC 1.1.1.95). Catalysed by D-3-phosphoglycerate dehydrogenase / 2-oxoglutarate reductase: serA (Sj15T_29200).
Hydrogen sulfide + O-Acetyl-L-serine <=> Acetate + L-Cysteine. O-Acetyl-L-serine + Hydrogen sulfide <=> L-Cysteine + Acetate (R00897, EC 2.5.1.47). Catalysed by cysteine synthase: cysK_1 (Sj15T_01910), cysK_2 (Sj15T_20670).
L-Serine <=> 5,10-Methylenetetrahydromethanopterin. L-Serine + 5,6,7,8-Tetrahydromethanopterin <=> 5,10-Methylenetetrahydromethanopterin + Glycine + H2O (R09099, EC 2.1.2.1). Catalysed by glycine hydroxymethyltransferase: glyA.
2-Phospho-D-glycerate <=> 3-Phospho-D-glycerate (R01518, EC 5.4.2.11). Catalysed by 2,3-bisphosphoglycerate-dependent phosphoglycerate mutase: gpmA (Sj15T_15730).
alpha-D-Glucose 6-phosphate <=> beta-D-Fructose 6-phosphate (R02740, EC 5.3.1.9). Catalysed by glucose-6-phosphate isomerase: pgi.
Homogentisate <=> 4-Maleylacetoacetate. Homogentisate + Oxygen <=> 4-Maleylacetoacetate (R02519, EC 1.13.11.5). Catalysed by homogentisate 1,2-dioxygenase: hmgA (Sj15T_35970).
Hydroquinone <=> cis,cis-4-Hydroxymuconic semialdehyde. Hydroquinone + Oxygen <=> cis,cis-4-Hydroxymuconic semialdehyde (R05246, EC 1.13.11.66). Catalysed by hydroquinone 1,2-dioxygenase: Sj15T_10940.
Hydroquinone <=> Chlorohydroquinone. Hydrochloric acid + Hydroquinone + Glutathione disulfide <=> Chlorohydroquinone + 2 Glutathione (R05267, EC 2.5.1.-). Catalysed by 2,5-dichlorohydroquinone reductive dechlorinase: Sj15T_10900.
Formate <=> CO2. Formate + NAD+ <=> H+ + CO2 + NADH (R00519, EC 1.17.1.9). Catalysed by formate dehydrogenase major subunit: fdsA (Sj15T_36020); formate dehydrogenase iron-sulfur subunit: nuoF (Sj15T_36010); formate dehydrogenase subunit gamma: fdsG (Sj15T_36000).
S-Formylglutathione <=> Formate. S-Formylglutathione + H2O <=> Formate + Glutathione (R00527, EC 3.1.2.12). Catalysed by S-formylglutathione hydrolase: Sj15T_37180.
Toluene <=> o-Cresol. Toluene + Oxygen + NADH + H+ <=> o-Cresol + NAD+ + H2O (R03560, EC 1.14.13.243). Catalysed by phenol/toluene 2-monooxygenase (NADH) P1/A1: mphL; phenol/toluene 2-monooxygenase (NADH) P5/A5: mphP.
o-Cresol <=> 2,3-Dihydroxytoluene. o-Cresol + Oxygen + NADH + H+ <=> 2,3-Dihydroxytoluene + NAD+ + H2O (R03608, EC 1.14.13.243). Catalysed by phenol/toluene 2-monooxygenase (NADH) P1/A1: mphL; phenol/toluene 2-monooxygenase (NADH) P5/A5: mphP.
L-Aspartate 4-semialdehyde <=> (2S,4S)-4-Hydroxy-2,3,4,5-tetrahydrodipicolinate. L-Aspartate 4-semialdehyde + Pyruvate <=> (2S,4S)-4-Hydroxy-2,3,4,5-tetrahydrodipicolinate + H2O (R10147, EC 4.3.3.7). Catalysed by 4-hydroxy-tetrahydrodipicolinate synthase: dapA (Sj15T_25150).
3-Hydroxypimeloyl-CoA <=> 3-Oxopimeloyl-CoA. 3-Hydroxypimeloyl-CoA + NAD+ <=> 3-Oxopimeloyl-CoA + NADH + H+ (R05305, EC 1.1.1.35). Catalysed by 3-hydroxyacyl-CoA dehydrogenase: Sj15T_28810.
Xanthine <=> Urate. Xanthine + NAD+ + H2O <=> Urate + NADH + H+ (R02103, EC 1.17.1.4). Catalysed by xanthine dehydrogenase YagR molybdenum-binding subunit: yagR (Sj15T_25940); xanthine dehydrogenase YagT iron-sulfur-binding subunit: yagT (Sj15T_25960).
Urea <=> HCO3- + Ammonia. Urea + 2 H2O <=> HCO3- + 2 Ammonia (R13420, EC 3.5.1.5). Catalysed by urease subunit alpha: ureC (Sj15T_01150); urease subunit beta: ureB (Sj15T_01160); urease subunit gamma: ureA (Sj15T_01170).
Ammonia <=> L-Glutamine. ATP + L-Glutamate + Ammonia <=> ADP + Orthophosphate + L-Glutamine (R00253, EC 6.3.1.2). Catalysed by glutamine synthetase: glnA3 (Sj15T_12280).
O-Succinyl-L-homoserine + Hydrogen sulfide <=> L-Homocysteine + Succinate (R01288, EC 2.5.1.-). Catalysed by O-succinylhomoserine sulfhydrylase: metZ (Sj15T_15160).
3-Oxoadipate <=> 2-Maleylacetate. 3-Oxoadipate + NAD+ <=> 2-Maleylacetate + NADH + H+ (R02988, EC 1.3.1.32). Catalysed by maleylacetate reductase: macA (Sj15T_39130).
3-Oxoadipate <=> 2-Maleylacetate. 3-Oxoadipate + NADP+ <=> 2-Maleylacetate + NADPH + H+ (R02989, EC 1.3.1.32). Catalysed by maleylacetate reductase: macA.
Parapyruvate <=> Pyruvate. Parapyruvate <=> 2 Pyruvate (R00008, EC 4.1.3.17). Catalysed by 4-hydroxy-4-methyl-2-oxoglutarate aldolase: menG (Sj15T_29500).
UDP-glucose <=> UDP-glucuronate. UDP-glucose + H2O + 2 NAD+ <=> UDP-glucuronate + 2 NADH + 2 H+ (R00286, EC 1.1.1.22). Catalysed by UDPglucose 6-dehydrogenase: ugdH_1 (Sj15T_12230), ugdH_2 (Sj15T_15000).
4-Carboxy-4-hydroxy-2-oxoadipate <=> Pyruvate + Oxaloacetate. 4-Carboxy-4-hydroxy-2-oxoadipate <=> Oxaloacetate + Pyruvate (R00350, EC 4.1.3.17). Catalysed by 4-hydroxy-4-methyl-2-oxoglutarate aldolase: menG.
O-Phospho-L-serine <=> L-Serine. O-Phospho-L-serine + H2O <=> L-Serine + Orthophosphate (R00582, EC 3.1.3.3). Catalysed by phosphoserine phosphatase: serB (Sj15T_06200).
(R)-Lactate <=> Pyruvate. (R)-Lactate + NAD+ <=> Pyruvate + NADH + H+ (R00704, EC 1.1.1.28). Catalysed by D-lactate dehydrogenase (quinone): dld (Sj15T_05180).
D-Glucono-1,5-lactone <=> D-Gluconic acid. D-Glucono-1,5-lactone + H2O <=> D-Gluconic acid (R01519, EC 3.1.1.17). Catalysed by gluconolactonase: gnl (Sj15T_35390).
beta-D-Glucose <=> beta-D-Glucose 6-phosphate. ATP + beta-D-Glucose <=> ADP + beta-D-Glucose 6-phosphate (R01600, EC 2.7.1.2). Catalysed by glucokinase: glk (Sj15T_13750).
alpha-D-Glucose <=> alpha-D-Glucose 6-phosphate. ATP + alpha-D-Glucose <=> ADP + alpha-D-Glucose 6-phosphate (R01786, EC 2.7.1.2). Catalysed by glucokinase: glk.
D-Glucose 1-phosphate <=> alpha-D-Glucose 6-phosphate (R00959, EC 5.4.2.2). Catalysed by phosphoglucomutase: Sj15T_09300.
Butanal <=> Butanoyl-CoA. Butanal + CoA + NAD+ <=> Butanoyl-CoA + NADH + H+ (R01172, EC 1.2.1.10, 1.2.1.87). Catalysed by acetaldehyde/propanal dehydrogenase: mhpF.
Benzoyl phosphate <=> Benzoate. Benzoyl phosphate + H2O <=> Benzoate + Orthophosphate (R01421, EC 3.6.1.7). Catalysed by acylphosphatase: acyP (Sj15T_08280).
D-Glucuronate <=> D-Fructuronate (R01482, EC 5.3.1.12). Catalysed by glucuronate isomerase: uxaC.
Pyridoxamine <=> Pyridoxal. Pyridoxamine + H2O + Oxygen <=> Pyridoxal + Ammonia + Hydrogen peroxide (R01710, EC 1.4.3.5). Catalysed by pyridoxamine 5'-phosphate oxidase: pdxH (Sj15T_29120).
Pyridoxine <=> Pyridoxal. Pyridoxine + Oxygen <=> Pyridoxal + Hydrogen peroxide (R01711, EC 1.4.3.5). Catalysed by pyridoxamine 5'-phosphate oxidase: pdxH.
L-Homoserine <=> O-Phospho-L-homoserine. ATP + L-Homoserine <=> ADP + O-Phospho-L-homoserine (R01771, EC 2.7.1.39). Catalysed by homoserine kinase type II: thrB (Sj15T_20800).
O-Phospho-L-homoserine <=> L-Threonine. O-Phospho-L-homoserine + H2O <=> L-Threonine + Orthophosphate (R01466, EC 4.2.3.1). Catalysed by threonine synthase: thrC (Sj15T_33090).
L-Threonine <=> Glycine. L-Threonine <=> Glycine + Acetaldehyde (R00751, EC 4.1.2.48). Catalysed by threonine aldolase: ltaE (Sj15T_26170).
L-Homoserine <=> O-Succinyl-L-homoserine. Succinyl-CoA + L-Homoserine <=> CoA + O-Succinyl-L-homoserine (R01777, EC 2.3.1.46). Catalysed by homoserine O-acetyltransferase/O-succinyltransferase: metX (Sj15T_28640); homoserine O-succinyltransferase/O-acetyltransferase: metA (Sj15T_19260).
Pectate <=> 4-(4-Deoxy-alpha-D-gluc-4-enuronosyl)-D-galacturonate. Pectate <=> 4-(4-Deoxy-alpha-D-gluc-4-enuronosyl)-D-galacturonate + Pectate (R02361, EC 4.2.2.2). Catalysed by pectate lyase: Sj15T_27080.
epsilon-Caprolactone <=> 6-Hydroxyhexanoic acid. epsilon-Caprolactone + H2O <=> 6-Hydroxyhexanoic acid (R03751, EC 3.1.1.17). Catalysed by gluconolactonase: gnl.
N-Succinyl-LL-2,6-diaminoheptanedioate <=> LL-2,6-Diaminoheptanedioate. N-Succinyl-LL-2,6-diaminoheptanedioate + H2O <=> Succinate + LL-2,6-Diaminoheptanedioate (R02734, EC 3.5.1.18). Catalysed by succinyl-diaminopimelate desuccinylase: dapE (Sj15T_00110).
LL-2,6-Diaminoheptanedioate <=> meso-2,6-Diaminoheptanedioate (R02735, EC 5.1.1.7). Catalysed by diaminopimelate epimerase: dapF (Sj15T_20130).
Vanillate <=> 3,4-Dihydroxybenzoate. Vanillate + Tetrahydrofolate <=> 3,4-Dihydroxybenzoate + 5-Methyltetrahydrofolate (R10136, EC 2.1.1.341). Catalysed by vanillate/3-O-methylgallate O-demethylase: gcvT_2 (Sj15T_35610).
2-Carboxy-2,5-dihydro-5-oxofuran-2-acetate <=> 2-Oxo-2,3-dihydrofuran-5-acetate. 2-Carboxy-2,5-dihydro-5-oxofuran-2-acetate <=> 2-Oxo-2,3-dihydrofuran-5-acetate + CO2 (R03470, EC 4.1.1.44). Catalysed by 4-carboxymuconolactone decarboxylase: pcaC (Sj15T_29620).
D-Allose 6-phosphate <=> D-Allulose 6-phosphate (R09030, EC 5.3.1.6). Catalysed by ribose 5-phosphate isomerase B: Sj15T_14620.
2,6-Dichlorohydroquinone <=> 2-Chloromaleylacetate. 2,6-Dichlorohydroquinone + Oxygen + H2O <=> 2-Chloromaleylacetate + Hydrochloric acid (R05408, EC 1.13.11.-). Catalysed by 2,6-dichloro-p-hydroquinone 1,2-dioxygenase: Sj15T_39150.
2-Chloromaleylacetate <=> 2-Maleylacetate. 2-Chloromaleylacetate + NADH <=> 2-Maleylacetate + NAD+ + Cl- (R05355, EC 1.3.1.32). Catalysed by maleylacetate reductase: macA.
2,3,4,5-Tetrahydrodipicolinate <=> (2S,4S)-4-Hydroxy-2,3,4,5-tetrahydrodipicolinate. 2,3,4,5-Tetrahydrodipicolinate + NAD+ + H2O <=> (2S,4S)-4-Hydroxy-2,3,4,5-tetrahydrodipicolinate + NADH + H+ (R04198, EC 1.17.1.8). Catalysed by 4-hydroxy-tetrahydrodipicolinate reductase: dapB (Sj15T_12450).
2,3,4,5-Tetrahydrodipicolinate <=> (2S,4S)-4-Hydroxy-2,3,4,5-tetrahydrodipicolinate. 2,3,4,5-Tetrahydrodipicolinate + NADP+ + H2O <=> (2S,4S)-4-Hydroxy-2,3,4,5-tetrahydrodipicolinate + NADPH + H+ (R04199, EC 1.17.1.8). Catalysed by 4-hydroxy-tetrahydrodipicolinate reductase: dapB.
3-Chloro-cis,cis-muconate <=> Protoanemonin. 3-Chloro-cis,cis-muconate <=> Protoanemonin + Hydrochloric acid + CO2 (R05390, EC 5.5.1.1). Catalysed by muconate cycloisomerase: catB_1, catB_2.
Protoanemonin <=> cis-Acetylacrylate. Protoanemonin + H2O <=> cis-Acetylacrylate (R05510, EC 3.1.1.45). Catalysed by carboxymethylenebutenolidase: Sj15T_27760, Sj15T_34010.
2-Bromomaleylacetate <=> 2-Maleylacetate. 2-Bromomaleylacetate + NADH + H+ <=> 2-Maleylacetate + NAD+ + Bromide (R07781, EC 1.3.1.32). Catalysed by maleylacetate reductase: macA.
2,3,4,5-Tetrahydrodipicolinate <=> N-Succinyl-2-L-amino-6-oxoheptanedioate. Succinyl-CoA + 2,3,4,5-Tetrahydrodipicolinate + H2O <=> CoA + N-Succinyl-2-L-amino-6-oxoheptanedioate (R04365, EC 2.3.1.117). Catalysed by 2,3,4,5-tetrahydropyridine-2,6-dicarboxylate N-succinyltransferase: dapD (Sj15T_28940).
N-Succinyl-LL-2,6-diaminoheptanedioate <=> N-Succinyl-2-L-amino-6-oxoheptanedioate. N-Succinyl-LL-2,6-diaminoheptanedioate + 2-Oxoglutarate <=> N-Succinyl-2-L-amino-6-oxoheptanedioate + L-Glutamate (R04475, EC 2.6.1.17). Catalysed by acetylornithine/N-succinyldiaminopimelate aminotransferase: argD (Sj15T_23090).
4-Carboxy-4-hydroxy-2-oxoadipate <=> (1E,3E)-4-Hydroxybuta-1,3-diene-1,2,4-tricarboxylate. 4-Carboxy-4-hydroxy-2-oxoadipate <=> (1E)-4-Oxobut-1-ene-1,2,4-tricarboxylate + H2O (R04478, EC 4.2.1.83). Catalysed by 4-oxalmesaconate hydratase: fldW (Sj15T_29550).
cis-4-Carboxymethylenebut-2-en-4-olide <=> 2-Maleylacetate. cis-4-Carboxymethylenebut-2-en-4-olide + H2O <=> 2-Maleylacetate (R03893, EC 3.1.1.45). Catalysed by carboxymethylenebutenolidase: Sj15T_27760, Sj15T_34010.
1,2-Dichloroethane <=> 2-Chloroethanol. 1,2-Dichloroethane + H2O <=> 2-Chloroethanol + Hydrochloric acid (R05284, EC 3.8.1.5). Catalysed by haloalkane dehalogenase: dhaA_1 (Sj15T_12510), dhaA_2 (Sj15T_33480).
4-Methylmuconolactone <=> 3-Methyl-cis,cis-hexadienedioate (R05300, EC 5.5.1.1). Catalysed by muconate cycloisomerase: catB_1, catB_2.
trans-1,3-Dichloropropene <=> trans-3-Chloro-2-propene-1-ol. trans-1,3-Dichloropropene + H2O <=> trans-3-Chloro-2-propene-1-ol + Hydrochloric acid (R05367, EC 3.8.1.5). Catalysed by haloalkane dehalogenase: dhaA_1, dhaA_2.
cis-1,3-Dichloropropene <=> cis-3-Chloro-2-propene-1-ol. cis-1,3-Dichloropropene + H2O <=> cis-3-Chloro-2-propene-1-ol + Hydrochloric acid (R05368, EC 3.8.1.5). Catalysed by haloalkane dehalogenase: dhaA_1, dhaA_2.
1,3,4,6-Tetrachloro-1,4-cyclohexadiene <=> 2,4,5-Trichloro-2,5-cyclohexadiene-1-ol. 1,3,4,6-Tetrachloro-1,4-cyclohexadiene + H2O <=> 2,4,5-Trichloro-2,5-cyclohexadiene-1-ol + Hydrochloric acid (R05369, EC 3.8.1.5). Catalysed by haloalkane dehalogenase: dhaA_1, dhaA_2.
2,4,5-Trichloro-2,5-cyclohexadiene-1-ol <=> 2,5-Dichloro-2,5-cyclohexadiene-1,4-diol. 2,4,5-Trichloro-2,5-cyclohexadiene-1-ol + H2O <=> 2,5-Dichloro-2,5-cyclohexadiene-1,4-diol + Hydrochloric acid (R05370, EC 3.8.1.5). Catalysed by haloalkane dehalogenase: dhaA_1, dhaA_2.
2,5-Dichloro-2,5-cyclohexadiene-1,4-diol <=> 2,5-Dichlorohydroquinone. 2,5-Dichloro-2,5-cyclohexadiene-1,4-diol + NAD+ <=> 2,5-Dichlorohydroquinone + NADH + H+ (R05243, EC 1.3.1.-). Catalysed by 2,5-dichloro-2,5-cyclohexadiene-1,4-diol dehydrogenase 1: Sj15T_11060; 2,5-dichloro-2,5-cyclohexadiene-1,4-diol dehydrogenase 2: Sj15T_11470, fabG3 (Sj15T_11490).
2,5-Dichlorohydroquinone <=> Chlorohydroquinone. 2,5-Dichlorohydroquinone + 2 Glutathione <=> Chlorohydroquinone + Glutathione disulfide + Hydrochloric acid (R05269, EC 2.5.1.-). Catalysed by 2,5-dichlorohydroquinone reductive dechlorinase: Sj15T_10900.
Phenylpropanoate <=> cis-3-(Carboxy-ethyl)-3,5-cyclo-hexadiene-1,2-diol. Phenylpropanoate + Oxygen + NADH + H+ <=> cis-3-(Carboxy-ethyl)-3,5-cyclo-hexadiene-1,2-diol + NAD+ (R06782, EC 1.14.12.19). Catalysed by 3-phenylpropionate/trans-cinnamate dioxygenase ferredoxin reductase component: Sj15T_17960.
4-Chlorocatechol <=> 3-Chloro-cis,cis-muconate. 4-Chlorocatechol + Oxygen <=> 3-Chloro-cis,cis-muconate (R04258, EC 1.13.11.1). Catalysed by catechol 1,2-dioxygenase: catA.
cis-2-Chloro-4-carboxymethylenebut-2-en-1,4-olide <=> 2-Chloromaleylacetate. cis-2-Chloro-4-carboxymethylenebut-2-en-1,4-olide + H2O <=> 2-Chloromaleylacetate (R05511, EC 3.1.1.45). Catalysed by carboxymethylenebutenolidase: Sj15T_27760, Sj15T_34010.
trans-4-Carboxymethylenebut-2-en-4-olide <=> 2-Maleylacetate. trans-4-Carboxymethylenebut-2-en-4-olide + H2O <=> 2-Maleylacetate (R06838, EC 3.1.1.45). Catalysed by carboxymethylenebutenolidase: Sj15T_27760, Sj15T_34010.
2,5-Dichloro-carboxymethylenebut-2-en-4-olide <=> 2,5-Dichloro-4-oxohex-2-enedioate. 2,5-Dichloro-carboxymethylenebut-2-en-4-olide + H2O <=> 2,5-Dichloro-4-oxohex-2-enedioate (R06835, EC 3.1.1.45). Catalysed by carboxymethylenebutenolidase: Sj15T_27760, Sj15T_34010.
2,5-Dichloro-4-oxohex-2-enedioate <=> 2-Chloro-3-oxoadipate. 2,5-Dichloro-4-oxohex-2-enedioate + 2 NADH + 2 H+ <=> 2-Chloro-3-oxoadipate + Hydrochloric acid + 2 NAD+ (R06848, EC 1.3.1.32). Catalysed by maleylacetate reductase: macA.
beta-1,2,3,4,5,6-Hexachlorocyclohexane <=> beta-2,3,4,5,6-Pentachlorocyclohexanol. beta-1,2,3,4,5,6-Hexachlorocyclohexane + H2O <=> beta-2,3,4,5,6-Pentachlorocyclohexanol + Hydrochloric acid (R07669, EC 3.8.1.5). Catalysed by haloalkane dehalogenase: dhaA_1, dhaA_2.
beta-2,3,4,5,6-Pentachlorocyclohexanol <=> beta-2,3,5,6-Tetrachloro-1,4-cyclohexanediol. beta-2,3,4,5,6-Pentachlorocyclohexanol + H2O <=> beta-2,3,5,6-Tetrachloro-1,4-cyclohexanediol + Hydrochloric acid (R07670, EC 3.8.1.5). Catalysed by haloalkane dehalogenase: dhaA_1, dhaA_2.
3-Fluorocatechol <=> 2-Fluoro-cis,cis-muconate. 3-Fluorocatechol + Oxygen <=> 2-Fluoro-cis,cis-muconate (R08114, EC 1.13.11.1). Catalysed by catechol 1,2-dioxygenase: catA.
5-Fluoromuconolactone <=> 2-Maleylacetate. 5-Fluoromuconolactone + H2O <=> 2-Maleylacetate + Hydrofluoric acid (R08120, EC 3.1.1.45). Catalysed by carboxymethylenebutenolidase: Sj15T_27760, Sj15T_34010.
4-Fluorocatechol <=> 3-Fluoro-cis,cis-muconate. 4-Fluorocatechol + Oxygen <=> 3-Fluoro-cis,cis-muconate (R08115, EC 1.13.11.1). Catalysed by catechol 1,2-dioxygenase: catA.
3-Fluoro-cis,cis-muconate <=> 4-Fluoromuconolactone (R08116, EC 5.5.1.1). Catalysed by muconate cycloisomerase: catB_1, catB_2.
4-Fluoromuconolactone <=> 2-Maleylacetate. 4-Fluoromuconolactone + H2O <=> 2-Maleylacetate + Hydrofluoric acid (R08121, EC 3.1.1.45). Catalysed by carboxymethylenebutenolidase: Sj15T_27760, Sj15T_34010.
Tetrachlorocatechol <=> Tetrachloro-cis,cis-muconate. Tetrachlorocatechol + Oxygen <=> Tetrachloro-cis,cis-muconate (R09134, EC 1.13.11.1). Catalysed by catechol 1,2-dioxygenase: catA.
2,3,5-Trichlorodienelactone <=> 2,3,5-Trichloromaleylacetate. 2,3,5-Trichlorodienelactone + H2O <=> 2,3,5-Trichloromaleylacetate (R09136, EC 3.1.1.45). Catalysed by carboxymethylenebutenolidase: Sj15T_27760, Sj15T_34010.
2,3,5-Trichloromaleylacetate <=> 2,4-Dichloro-3-oxoadipate. 2,3,5-Trichloromaleylacetate + 2 NADH + 2 H+ <=> 2,4-Dichloro-3-oxoadipate + 2 NAD+ + Hydrochloric acid (R09137, EC 1.3.1.32). Catalysed by maleylacetate reductase: macA.
2,3,5-Trichloromaleylacetate <=> 2,4-Dichloro-3-oxoadipate. 2,3,5-Trichloromaleylacetate + 2 NADPH + 2 H+ <=> 2,4-Dichloro-3-oxoadipate + 2 NADP+ + Hydrochloric acid (R09138, EC 1.3.1.32). Catalysed by maleylacetate reductase: macA.
3-Chloro-2-methyldienelactone <=> 3-Chloro-2-methylmaleylacetate. 3-Chloro-2-methyldienelactone + H2O <=> 3-Chloro-2-methylmaleylacetate (R09220, EC 3.1.1.45). Catalysed by carboxymethylenebutenolidase: Sj15T_27760, Sj15T_34010.
2-Chloro-5-methyl-cis-dienelactone <=> 2-Chloro-5-methylmaleylacetate. 2-Chloro-5-methyl-cis-dienelactone + H2O <=> 2-Chloro-5-methylmaleylacetate (R09222, EC 3.1.1.45). Catalysed by carboxymethylenebutenolidase: Sj15T_27760, Sj15T_34010.
2-Chloro-5-methylmaleylacetate <=> 5-Methylmaleylacetate. 2-Chloro-5-methylmaleylacetate + NADH + H+ <=> 5-Methylmaleylacetate + NAD+ + Hydrochloric acid (R09223, EC 1.3.1.32). Catalysed by maleylacetate reductase: macA.
5-Methylmaleylacetate <=> 2-Methyl-3-oxoadipate. 5-Methylmaleylacetate + NADH + H+ <=> 2-Methyl-3-oxoadipate + NAD+ (R09224, EC 1.3.1.32). Catalysed by maleylacetate reductase: macA.
3-O-Methylgallate <=> Gallate. 3-O-Methylgallate + Tetrahydrofolate <=> Gallate + 5-Methyltetrahydrofolate (R09271, EC 2.1.1.341). Catalysed by vanillate/3-O-methylgallate O-demethylase: gcvT_2.

Other genes on the map
Sj15T_14570: ferredoxin [K04755]

Modules complete in this genome
Pentose phosphate pathway, non-oxidative phase, fructose-6P => ribose-5P (M00007)
Entner-Doudoroff pathway, glucose-6P => glyceraldehyde-3P + pyruvate (M00008)
Assimilatory nitrate reduction, nitrate => ammonia (M00531)
CAM (Crassulacean acid metabolism), dark (M00168)
